# Cardiolipin Biosynthesis CL(10:0/i-14:0/i-14:0/25:0) (SMP0181250, PW182942)

Organism: Homo sapiens
Category: Metabolite Pathway / Metabolic

## Summary
Cardiolipin (CL) is an important component of the inner mitochondrial membrane where it constitutes about 20% of the total lipid composition. It is essential for the optimal function of numerous enzymes that are involved in mitochondrial energy metabolism (Wikipedia). Cardiolipin biosynthesis occurs mainly in the mitochondria, but there also exists an alternative synthesis route for CDP-diacylglycerol that takes place in the endoplasmic reticulum. This second route may supplement this pathway. All membrane-localized enzymes are coloured dark green in the image. First, dihydroxyacetone phosphate (or glycerone phosphate) from glycolysis is used by the cytosolic enzyme glycerol-3-phosphate dehydrogenase [NAD(+)] to synthesize sn-glycerol 3-phosphate. Second, the mitochondrial outer membrane enzyme glycerol-3-phosphate acyltransferase esterifies an acyl-group to the sn-1 position of sn-glycerol 3-phosphate to form 1-acyl-sn-glycerol 3-phosphate (lysophosphatidic acid or LPA). Third, the enzyme 1-acyl-sn-glycerol-3-phosphate acyltransferase converts LPA into phosphatidic acid (PA or 1,2-diacyl-sn-glycerol 3-phosphate) by esterifying an acyl-group to the sn-2 position of the glycerol backbone. PA is then transferred to the inner mitochondrial membrane to continue cardiolipin synthesis. Fourth, magnesium-dependent phosphatidate cytidylyltransferase catalyzes the conversion of PA into CDP-diacylglycerol. Fifth, CDP-diacylglycerol--glycerol-3-phosphate 3-phosphatidyltransferase synthesizes phosphatidylglycerophosphate (PGP). Sixth, phosphatidylglycerophosphatase and protein-tyrosine phosphatase dephosphorylates PGP to form phosphatidylglycerol (PG). Last, cardiolipin synthase catalyzes the synthesis of cardiolipin by transferring a phosphatidyl group from a second CDP-diacylglycerol to PG. It requires a divalent metal cation cofactor.

## Reactions among these elements
1. Dihydroxyacetone phosphate + NADH => Glycerol 3-phosphate + NAD; catalysed by Glycerol-3-phosphate dehydrogenase [NAD(+)], cytoplasmic (GPD1)
2. Decanoyl-CoA + Glycerol 3-phosphate => Coenzyme A + LysoPA(10:0/0:0); catalysed by Glycerol-3-phosphate acyltransferase (GPAM), glycerol-3-phosphate acyltransferase
3. LysoPA(10:0/0:0) + Isotetradecanoyl-CoA => Coenzyme A + PA(10:0/i-14:0); catalysed by 1-Acyl-sn-glycerol-3-phosphate acyltransferase epsilon

## Proteins
Glycerol-3-phosphate dehydrogenase [NAD(+)], cytoplasmic (GPD1, P21695); 1-Acyl-sn-glycerol-3-phosphate acyltransferase epsilon (AGPAT5, Q9NUQ2); Phosphatidate cytidylyltransferase 2 (CDS2, O95674); CDP-diacylglycerol--glycerol-3-phosphate 3-phosphatidyltransferase, mitochondrial (PGS1, Q32NB8); Phosphatidylglycerophosphatase and protein-tyrosine phosphatase 1 (PTPMT1, Q8WUK0); Cardiolipin synthase (CRLS1, Q9UJA2); Glycerol-3-phosphate acyltransferase

## Genes in the diagram
GPAM

## Metabolites
Coenzyme A; Cytidine monophosphate; Cytidine triphosphate; Decanoyl-CoA; Dihydroxyacetone phosphate; Glycerol 3-phosphate; Hydrogen Ion; Isotetradecanoyl-CoA; LysoPA(10:0/0:0); NAD; NADH; PA(10:0/i-14:0); PG(16:0/16:0); Phosphate; Pyrophosphate; Water

## References
PMID 16678169, PMID 21173190, PMID 22409430, PMID 18238778, PMID 16460752, PMID 24549054, PMID 7772607, PMID 14702039, PMID 17974005